Cardiolipin Biosynthesis CL(14:1(9Z)/16:0/16:1(11Z)/22:1(9Z)) (SMP0010159, PW011017)

Organism: Saccharomyces cerevisiae
Category: Metabolic

Description:
The biosynthesis of cardiolipin (CL) begins in the endoplasmic reticulum. Glycerone phosphate interacts with an NADPH resulting in the release of NADP and glycerol 3-phosphate. Glycerol 3-phosphate reacts with glycerol-3-phosphate O-acyltransferase resulting in the release of 1-acyl-sn-glycerol 3-phosphate (lysophosphatidic acid or LysoPA). The resulting compound reacts with an acyl-CoA via lysophosphatidate acyltransferase, resulting in the release of a phosphatidic acid (PA or 1,2-diacyl-sn-glycerol 3-phosphate). Phosphatidic acid is transported to the mitochondrial outer membrane. Once in, it gets transported into the mitochondrial inner membrane. The phosphatidic acid reacts with cytidine triphosphate through a phosphatidate cytidyltransferase resulting in the release of a CDP-diacylglycerol (CDP-DG). The resulting compound reacts with a glycerol 3-phosphate through a CDP-diacylglycerol-glycerol-3-phosphate 3-phosphatidyltransferase resulting in the release of cytidine monophosphate and phosphatidylglycerophosphate (PGP). PGP reacts with phosphatidylglycerophosphatase GEP4 resulting in the release of phosphatidylglycerol (PG). PG reacts with a CDP-DG through a cardiolipin synthase resulting in the release of CL and cytidine monophosphate. Cardiolipin remodelling begins with the removal of an acyl chain to form 1-monolysocardiolipin (1-MLCL) via the lipase Cld1p. This is followed by the enzyme Taz1p transferring an acyl chain from a phospholipid (e.g. phosphatidylcholine) to reform cardiolipin.

Steps:
1. Hydrogen Ion + Glycerone phosphate + NADPH => NADP + Glycerol 3-phosphate
2. (2E)-Hexadecenoyl-CoA + Glycerol 3-phosphate => Coenzyme A + 1-palmitoylglycerol 3-phosphate; catalyst: Glycerol-3-phosphate O-acyltransferase (GPT2, SCT1)
3. Palmityl-CoA + 1-palmitoylglycerol 3-phosphate => Coenzyme A + PA(14:1(9Z)/16:0); catalyst: oleoyl-CoA: lysophosphatidate acyltransferase (LOA1, ALE1, TGL4, SLC1, TGL5)
4. Transport: PA(14:1(9Z)/16:0) [Mitochondrial Outer Membrane] => PA(14:1(9Z)/16:0) [Inner Membrane]; transporter: Ups1/Mdm35p heterodimer (UPS1, MDM35)
5. Transport: PA(14:1(9Z)/16:0) [Endoplasmic Reticulum] => PA(14:1(9Z)/16:0) [Mitochondrial Outer Membrane]; transporter: ERMES COMPLEX (MMM1, MDM12, MDM10, MDM34)
6. Cytidine triphosphate + Hydrogen Ion + PA(14:1(9Z)/16:0) => Pyrophosphate + CDP-DG(14:1(9Z)/16:0); catalyst: Phosphatidate cytidylyltransferase (CDS1, TAM41); EC 2.7.7.41
7. CDP-DG(14:1(9Z)/16:0) + Glycerol 3-phosphate => Cytidine monophosphate + PGP(14:1(9Z)/16:0) + Hydrogen Ion; catalyst: CDP-diacylglycerol--glycerol-3-phosphate 3-phosphatidyltransferase (PGS1); EC 2.7.8.5
8. Water + PGP(14:1(9Z)/16:0) => PG(14:1(9Z)/16:0) + Phosphate; catalyst: Phosphatidylglycerophosphatase GEP4, mitochondrial (GEP4); EC 3.1.3.27
9. CDP-DG(16:1(11Z)/22:1(9Z)) + PG(14:1(9Z)/16:0) => Cytidine monophosphate + CL(14:1(9Z)/16:0/16:1(11Z)/22:1(9Z)) + Hydrogen Ion; catalyst: Cardiolipin synthase (CMP-forming) (CRD1); EC 2.7.8.41
10. CL(14:1(9Z)/16:0/16:1(11Z)/22:1(9Z)) => CL(14:1(9Z)/16:0/16:1(11Z)/22:1(9Z)) (the change is not specified)
11. CL(14:1(9Z)/16:0/16:1(11Z)/22:1(9Z)) => 1-MLCL(0:0/16:0/16:0/16:0); catalyst: lipase Cldp1 (CENPK1137D_3078)
12. 1-MLCL(0:0/16:0/16:0/16:0) => 2-MLCL(16:0/16:0/16:0/0:0)
13. 2-MLCL(16:0/16:0/16:0/0:0) => 2-MLCL(16:0/16:0/16:0/0:0) (the change is not specified)
14. 2-MLCL(16:0/16:0/16:0/0:0) => CL(14:1(9Z)/16:0/16:1(11Z)/22:1(9Z)); catalyst: transacylase Taz1p (CENPK1137D_1833)

Proteins:
Glycerol-3-phosphate O-acyltransferase 2 (GPT2, P36148); Glycerol-3-phosphate O-acyltransferase 1 (SCT1, P32784); acyl-CoA:lyso-phospholipid acyltransferase (ALE1, Q08548); Probable 1-acyl-sn-glycerol-3-phosphate acyltransferase (SLC1, P33333); Lipase 4 (TGL4, P36165); Lysophosphatidic acid:oleoyl-CoA acyltransferase 1 (LOA1, Q06508); Lipase 5 (TGL5, Q12043); CDP-diacylglycerol--glycerol-3-phosphate 3-phosphatidyltransferase (PGS1, P25578); Phosphatidate cytidylyltransferase, mitochondrial (TAM41, P53230); Phosphatidylglycerophosphatase GEP4, mitochondrial (GEP4, P38812); Protein UPS1, mitochondrial (UPS1, Q05776); Mitochondrial distribution and morphology protein 34 (MDM34, P53083); Phosphatidate cytidylyltransferase (CDS1, P38221); Mitochondrial distribution and morphology protein 35 (MDM35, O60200); Maintenance of mitochondrial morphology protein 1 (MMM1, P41800); Mitochondrial distribution and morphology protein 10 (MDM10, P18409); Mitochondrial distribution and morphology protein 12 (MDM12, Q92328); Cardiolipin synthase (CMP-forming) (CRD1, Q07560); lipase Cldp1 (CENPK1137D_3078, N1P9W4); transacylase Taz1p (CENPK1137D_1833, N1NWI7)

Metabolites:
(2E)-Hexadecenoyl-CoA; 1-MLCL(0:0/16:0/16:0/16:0); 1-palmitoylglycerol 3-phosphate; 2-MLCL(16:0/16:0/16:0/0:0); CDP-DG(14:1(9Z)/16:0); CDP-DG(16:1(11Z)/22:1(9Z)); CL(14:1(9Z)/16:0/16:1(11Z)/22:1(9Z)); Coenzyme A; Cytidine monophosphate; Cytidine triphosphate; Glycerol 3-phosphate; Glycerone phosphate; Hydrogen Ion; NADP; NADPH; PA(14:1(9Z)/16:0); PG(14:1(9Z)/16:0); PGP(14:1(9Z)/16:0); Palmityl-CoA; Phosphate; Pyrophosphate; Water